Pathway: Nitrogen metabolism - Bifidobacterium catenulatum DSM 16992 = JCM 1194 = LMG 11043
KEGG pathway bcat00910
Organism: Bifidobacterium catenulatum DSM 16992 = JCM 1194 = LMG 11043 (Prokaryotes > Bacteria > Actinomycetota > Bifidobacterium)
Projected from a reference pathway through KEGG orthologs, so not all of it need apply to this organism.
Class: Metabolism > Energy metabolism

The biological process of the nitrogen cycle is a complex interplay among many microorganisms catalyzing different reactions, where nitrogen is found in various oxidation states ranging from +5 in nitrate to -3 in ammonia. The core nitrogen cycle involves four reduction pathways and two oxidation pathways. Nitrogen fixation is the process of reducing atmospheric molecular nitrogen to ammonia, a biologically useful reduced form incorporated into amino acids and other vital compounds. The ability of fixing atmospheric nitrogen by the nitrogenase enzyme complex is present in restricted prokaryotes (diazotrophs). The other reduction pathways are assimilatory nitrate reduction and dissimilatory nitrate reduction both for conversion to ammonia, and denitrification. Denitrification is a respiration in which nitrate or nitrite is reduced as a terminal electron acceptor under low oxygen or anoxic conditions, producing gaseous nitrogen compounds (N2, NO and N2O) to the atmosphere. The two oxidation pathways are nitrification and anaerobic ammonium oxidation (anammox). Nitrification is the oxidation of ammonia (NH3) with oxygen into nitrite followed by the oxidation of nitrite into nitrate. The first step is performed by ammonia-oxidizing microorganisms (e.g., Nitrosomonas and Nitrosococcus) and the second step by nitrite-oxidizing microorganisms (e.g., Nitrobacter). Anammox is a biochemical process of oxidizing ammonium (NH4+) into dinitrogen gas (N2) using nitrite as an electron acceptor. It occurs in the anammoxosome, a membrane bound compartment inside the cytoplasm, of anammox bacteria (e.g., Planctomycetes).

[Reactions]
  Ammonia => L-Glutamine. ATP + L-Glutamate + Ammonia <=> ADP + Orthophosphate + L-Glutamine (R00253, EC 6.3.1.2). Catalysed by glutamine synthetase: BBCT_1052, BBCT_1228.
  L-Glutamate <=> Ammonia. L-Glutamate + NADP+ + H2O <=> 2-Oxoglutarate + Ammonia + NADPH + H+ (R00248, EC 1.4.1.13, 1.4.1.4). Catalysed by glutamate dehydrogenase (NADP+): BBCT_0008; glutamate synthase (NADPH) large chain: BBCT_0796; glutamate synthase (NADPH) small chain: BBCT_0797.
  L-Glutamine => L-Glutamate. 2 L-Glutamate + NADP+ <=> L-Glutamine + 2-Oxoglutarate + NADPH + H+ (R00114, EC 1.4.1.13). Catalysed by glutamate synthase (NADPH) large chain: BBCT_0796; glutamate synthase (NADPH) small chain: BBCT_0797.
  CO2 => HCO3-. HCO3- + H+ <=> CO2 + H2O (R10092, EC 4.2.1.1). Catalysed by carbonic anhydrase: BBCT_0014.

[Compounds on the reference map, across all species]
Oxygen; CO2; Ammonia; L-Glutamate; Formate; L-Glutamine; Nitrite; Carbamoyl phosphate; Hydroxylamine; Nitrate; HCO3-; Formamide; Nitric oxide; Nitrogen; Nitrile; Nitrous oxide; Cyanate; Carbamate; Hydrazine; Nitroalkane

[Related pathways]
  Arginine biosynthesis; Alanine, aspartate and glutamate metabolism; Cyanoamino acid metabolism; Glyoxylate and dicarboxylate metabolism; Methane metabolism; Other carbon fixation pathways
